A KEGG organism pathway
Organism: Proteiniclasticum sp. QWL-01 (Prokaryotes > Bacteria > Clostridia > Proteiniclasticum)
Genes are placed on KEGG's reference pathway by orthology. The organism may not use every step.
Only part of this genome's gene assignments is listed here.

Reaction sequence 1 (genes listed for only part of it)
Step 1: Cob(II)yrinate a,c diamide => Adenosyl cobyrinate a,c diamide. Reaction R12184.
Step 2: Adenosyl cobyrinate a,c diamide => Adenosyl cobyrinate hexaamide. Adenosyl cobyrinate a,c diamide + 4 L-Glutamine + 4 ATP + 4 H2O <=> Adenosyl cobyrinate hexaamide + 4 L-Glutamate + 4 Orthophosphate + 4 ADP (R05225, EC 6.3.5.10). Catalysed by adenosylcobyric acid synthase: P6M73_11760.
Step 3: Adenosyl cobyrinate hexaamide => Adenosyl cobinamide. ATP + Adenosyl cobyrinate hexaamide + (R)-1-Aminopropan-2-ol <=> ADP + Orthophosphate + Adenosyl cobinamide (R07302, EC 6.3.1.10). Catalysed by adenosylcobinamide-phosphate synthase: cbiB (P6M73_00755).
Step 4: Adenosyl cobinamide => Adenosyl cobinamide phosphate. Adenosyl cobinamide + ATP <=> Adenosyl cobinamide phosphate + ADP (R05221, EC 2.7.1.156). Catalysed by adenosylcobinamide kinase / adenosylcobinamide-phosphate guanylyltransferase: cobU (P6M73_08260). Alternatively: Adenosyl cobinamide + GTP <=> Adenosyl cobinamide phosphate + GDP (R06558, EC 2.7.1.156). Catalysed by adenosylcobinamide kinase / adenosylcobinamide-phosphate guanylyltransferase: cobU.
Alternative to steps 3-4: Adenosyl cobyrinate hexaamide => Adenosyl cobinamide phosphate. Adenosyl cobyrinate hexaamide + D-1-Aminopropan-2-ol O-phosphate + ATP <=> Adenosyl cobinamide phosphate + ADP + Orthophosphate (R06529, EC 6.3.1.10). Catalysed by adenosylcobinamide-phosphate synthase: cbiB.
Step 5: Adenosyl cobinamide phosphate => Adenosine-GDP-cobinamide. Adenosyl cobinamide phosphate + GTP <=> Adenosine-GDP-cobinamide + Diphosphate (R05222, EC 2.7.7.62). Catalysed by adenosylcobinamide kinase / adenosylcobinamide-phosphate guanylyltransferase: cobU.
Step 6: New starting compound: Dimethylbenzimidazole => N1-(5-Phospho-alpha-D-ribosyl)-5,6-dimethylbenzimidazole. Nicotinate D-ribonucleotide + Dimethylbenzimidazole <=> Nicotinate + N1-(5-Phospho-alpha-D-ribosyl)-5,6-dimethylbenzimidazole + H+ (R04148, EC 2.4.2.21). Catalysed by nicotinate-nucleotide--dimethylbenzimidazole phosphoribosyltransferase: cobT (P6M73_08305).
Step 7: N1-(5-Phospho-alpha-D-ribosyl)-5,6-dimethylbenzimidazole => alpha-Ribazole. N1-(5-Phospho-alpha-D-ribosyl)-5,6-dimethylbenzimidazole + H2O <=> alpha-Ribazole + Orthophosphate (R04594, EC 3.1.3.73). Catalysed by alpha-ribazole phosphatase: P6M73_08255.
Step 8: Adenosine-GDP-cobinamide + alpha-Ribazole => Cobamide coenzyme. Reaction R05223.

Reaction sequence 2 (genes listed for only part of it)
Step 1: Pantothenate => D-4'-Phosphopantothenate. Reaction R03018.
Step 2: D-4'-Phosphopantothenate => (R)-4'-Phosphopantothenoyl-L-cysteine. CTP + D-4'-Phosphopantothenate + L-Cysteine <=> CMP + Diphosphate + (R)-4'-Phosphopantothenoyl-L-cysteine (R04231, EC 6.3.2.5). Catalysed by phosphopantothenoylcysteine decarboxylase / phosphopantothenate---cysteine ligase: coaBC (P6M73_15375).
Step 3: (R)-4'-Phosphopantothenoyl-L-cysteine => Pantetheine 4'-phosphate. (R)-4'-Phosphopantothenoyl-L-cysteine <=> Pantetheine 4'-phosphate + CO2 (R03269, EC 4.1.1.36). Catalysed by phosphopantothenoylcysteine decarboxylase / phosphopantothenate---cysteine ligase: coaBC.
Step 4: Pantetheine 4'-phosphate => Dephospho-CoA. ATP + Pantetheine 4'-phosphate <=> Diphosphate + Dephospho-CoA (R03035, EC 2.7.7.3). Catalysed by pantetheine-phosphate adenylyltransferase: coaD (P6M73_07245).
Step 5: Dephospho-CoA => CoA. ATP + Dephospho-CoA <=> ADP + CoA (R00130, EC 2.7.1.24). Catalysed by dephospho-CoA kinase: coaE (P6M73_11740).

Reaction sequence 3 (genes listed for only part of it)
Step 1: IMP => N6-(1,2-Dicarboxyethyl)-AMP. Reaction R01135.
Step 2: N6-(1,2-Dicarboxyethyl)-AMP => AMP. N6-(1,2-Dicarboxyethyl)-AMP <=> Fumarate + AMP (R01083, EC 4.3.2.2). Catalysed by adenylosuccinate lyase: purB (P6M73_09290).
Step 3: AMP => ADP. Reaction R00127 or R00333.
Step 4: ADP => ATP. ATP + NDP <=> ADP + Nucleoside triphosphate (R00331, EC 2.7.4.6). Catalysed by nucleoside-diphosphate kinase: ndk (P6M73_12475).

Reaction sequence 4 (genes listed for only part of it)
Step 1: Uroporphyrinogen III => Precorrin 2. Reaction R03194.
Step 2: Precorrin 2 => Sirohydrochlorin. Reaction R03947.
Step 3: Sirohydrochlorin => Cobalt-sirohydrochlorin. Reaction R05807.
Step 4: Cobalt-sirohydrochlorin => Cobalt-factor III. Cobalt-sirohydrochlorin + S-Adenosyl-L-methionine <=> Cobalt-factor III + S-Adenosyl-L-homocysteine (R05808, EC 2.1.1.151). Catalysed by precorrin-2/cobalt-factor-2 C20-methyltransferase: cobI (P6M73_15960).
Step 5: Cobalt-factor III => Cobalt-precorrin 4. S-Adenosyl-L-methionine + Cobalt-factor III + Reduced acceptor <=> S-Adenosyl-L-homocysteine + Cobalt-precorrin 4 + Acceptor (R11580, EC 2.1.1.272). Catalysed by precorrin-3B C17-methyltransferase / cobalt-factor III methyltransferase: cobJ (P6M73_15915).
Step 6: Cobalt-precorrin 4 => Cobalt-precorrin 5A. Cobalt-precorrin 4 + S-Adenosyl-L-methionine <=> Cobalt-precorrin 5A + S-Adenosyl-L-homocysteine (R05810, EC 2.1.1.271). Catalysed by precorrin-4/cobalt-precorrin-4 C11-methyltransferase: cobM (P6M73_15925).
Step 7: Cobalt-precorrin 5A => Cobalt-precorrin 5B. Cobalt-precorrin 5A + H2O <=> Cobalt-precorrin 5B + Acetaldehyde (R07772, EC 3.7.1.12). Catalysed by cobalt-precorrin 5A hydrolase: P6M73_15920.
Step 8: Cobalt-precorrin 5B => Cobalt-precorrin 6. Cobalt-precorrin 5B + S-Adenosyl-L-methionine <=> Cobalt-precorrin 6 + S-Adenosyl-L-homocysteine (R07773, EC 2.1.1.195). Catalysed by cobalt-precorrin-5B (C1)-methyltransferase: cbiD (P6M73_15930).
Step 9: Cobalt-precorrin 6 => Cobalt-dihydro-precorrin 6. Cobalt-precorrin 6 + NADH + H+ <=> Cobalt-dihydro-precorrin 6 + NAD+ (R05812, EC 1.3.1.106). Catalysed by precorrin-6A/cobalt-precorrin-6A reductase: cobK (P6M73_15910).
Step 10: Cobalt-dihydro-precorrin 6 => Cobalt-precorrin 7. Cobalt-dihydro-precorrin 6 + S-Adenosyl-L-methionine <=> Cobalt-precorrin 7 + S-Adenosyl-L-homocysteine + CO2 (R07774, EC 2.1.1.196). Catalysed by precorrin-6B C5,15-methyltransferase / cobalt-precorrin-6B C5,C15-methyltransferase: cbiT (P6M73_15905).
Step 11: Cobalt-precorrin 7 => Cobalt-precorrin 8. Cobalt-precorrin 7 + S-Adenosyl-L-methionine <=> Cobalt-precorrin 8 + S-Adenosyl-L-homocysteine (R07775, EC 2.1.1.289). Catalysed by precorrin-6B C5,15-methyltransferase / cobalt-precorrin-6B C5,C15-methyltransferase: cbiT.
Step 12: Cobalt-precorrin 8 => Cobyrinate. Reaction R05814.
Step 13: Cobyrinate => Cob(II)yrinate a,c diamide. Cobyrinate + 2 L-Glutamine + 2 ATP + 2 H2O <=> Cob(II)yrinate a,c diamide + 2 L-Glutamate + 2 ADP + 2 Orthophosphate (R05815, EC 6.3.5.11). Catalysed by cobyrinic acid a,c-diamide synthase: P6M73_15900.

Reaction sequence 5 (genes listed for only part of it)
Step 1: Sulfur-carrier protein => Adenylyl-[sulfur-carrier protein]. Sulfur-carrier protein + ATP <=> Adenylyl-[sulfur-carrier protein] + Diphosphate (R07459, EC 2.7.7.73). Catalysed by sulfur carrier protein ThiS adenylyltransferase: thiF (P6M73_04765).
Step 2: Adenylyl-[sulfur-carrier protein] => Thiocarboxy-[sulfur-carrier protein]. [Enzyme]-S-sulfanylcysteine + Adenylyl-[sulfur-carrier protein] + Reduced acceptor <=> AMP + Thiocarboxy-[sulfur-carrier protein] + [Enzyme]-cysteine + Acceptor (R07461, EC 2.8.1.4). Catalysed by tRNA uracil 4-sulfurtransferase: thiI (P6M73_12180).
Step 3: New starting compound: L-Tyrosine => Iminoglycine. L-Tyrosine + S-Adenosyl-L-methionine + Reduced acceptor <=> Iminoglycine + 4-Cresol + 5'-Deoxyadenosine + L-Methionine + Acceptor (R10246, EC 4.1.99.19). Catalysed by 2-iminoacetate synthase: thiH (P6M73_04775), hydG (P6M73_16510).
Step 4: 1-Deoxy-D-xylulose 5-phosphate + Iminoglycine + Thiocarboxy-[sulfur-carrier protein] => 2-[(2R,5Z)-2-Carboxy-4-methylthiazol-5(2H)-ylidene]ethyl phosphate. 1-Deoxy-D-xylulose 5-phosphate + Iminoglycine + Thiocarboxy-[sulfur-carrier protein] <=> 2-[(2R,5Z)-2-Carboxy-4-methylthiazol-5(2H)-ylidene]ethyl phosphate + Sulfur-carrier protein + 2 H2O (R10247, EC 2.8.1.10). Catalysed by thiazole synthase: P6M73_04770.
Step 5: 2-[(2R,5Z)-2-Carboxy-4-methylthiazol-5(2H)-ylidene]ethyl phosphate => 2-(2-Carboxy-4-methylthiazol-5-yl)ethyl phosphate. Reaction R09977.
Step 6: New starting compound: Aminoimidazole ribotide => 4-Amino-2-methyl-5-(phosphooxymethyl)pyrimidine. Aminoimidazole ribotide + S-Adenosyl-L-methionine <=> 4-Amino-2-methyl-5-(phosphooxymethyl)pyrimidine + 5'-Deoxyadenosine + L-Methionine + Formate + CO (R03472, EC 4.1.99.17). Catalysed by phosphomethylpyrimidine synthase: thiC (P6M73_13940).
Step 7: 4-Amino-2-methyl-5-(phosphooxymethyl)pyrimidine => 4-Amino-5-hydroxymethyl-2-methylpyrimidine diphosphate. ATP + 4-Amino-2-methyl-5-(phosphooxymethyl)pyrimidine <=> ADP + 4-Amino-5-hydroxymethyl-2-methylpyrimidine diphosphate (R04509, EC 2.7.4.7). Catalysed by hydroxymethylpyrimidine/phosphomethylpyrimidine kinase: thiD (P6M73_13945).
Step 8: 4-Amino-5-hydroxymethyl-2-methylpyrimidine diphosphate + 2-(2-Carboxy-4-methylthiazol-5-yl)ethyl phosphate => Thiamin monophosphate. Reaction R10712.
Step 9: Thiamin monophosphate => Thiamin diphosphate. Reaction R00617.

Reaction sequence 6 (genes listed for only part of it)
Step 1: Malonyl-[acyl-carrier protein] => Malonyl-[acp] methyl ester. Reaction R09543.
Step 2: Malonyl-[acp] methyl ester => 3-Ketoglutaryl-[acp] methyl ester. Malonyl-[acp] methyl ester + Malonyl-[acyl-carrier protein] <=> 3-Ketoglutaryl-[acp] methyl ester + CO2 + Acyl-carrier protein (R10115, EC 2.3.1.179). Catalysed by 3-oxoacyl-[acyl-carrier-protein] synthase II: fabF (P6M73_09080).
Step 3: 3-Ketoglutaryl-[acp] methyl ester => 3-Hydroxyglutaryl-[acp] methyl ester. 3-Ketoglutaryl-[acp] methyl ester + NADPH + H+ <=> 3-Hydroxyglutaryl-[acp] methyl ester + NADP+ (R10116, EC 1.1.1.100). Catalysed by 3-oxoacyl-[acyl-carrier protein] reductase: fabG (P6M73_09075), P6M73_09555.
Step 4: 3-Hydroxyglutaryl-[acp] methyl ester => Enoylglutaryl-[acp] methyl ester. 3-Hydroxyglutaryl-[acp] methyl ester <=> Enoylglutaryl-[acp] methyl ester + H2O (R10117, EC 4.2.1.59). Catalysed by 3-hydroxyacyl-[acyl-carrier-protein] dehydratase: fabZ (P6M73_09090).
Step 5: Enoylglutaryl-[acp] methyl ester => Glutaryl-[acp] methyl ester. Reaction R10118.
Step 6: Glutaryl-[acp] methyl ester => 3-Ketopimeloyl-[acp] methyl ester. Glutaryl-[acp] methyl ester + Malonyl-[acyl-carrier protein] <=> 3-Ketopimeloyl-[acp] methyl ester + CO2 + Acyl-carrier protein (R10119, EC 2.3.1.179). Catalysed by 3-oxoacyl-[acyl-carrier-protein] synthase II: fabF.
Step 7: 3-Ketopimeloyl-[acp] methyl ester => 3-Hydroxypimeloyl-[acp] methyl ester. 3-Ketopimeloyl-[acp] methyl ester + NADPH + H+ <=> 3-Hydroxypimeloyl-[acp] methyl ester + NADP+ (R10120, EC 1.1.1.100). Catalysed by 3-oxoacyl-[acyl-carrier protein] reductase: fabG, P6M73_09555.
Step 8: 3-Hydroxypimeloyl-[acp] methyl ester => Enoylpimeloyl-[acp] methyl ester. 3-Hydroxypimeloyl-[acp] methyl ester <=> Enoylpimeloyl-[acp] methyl ester + H2O (R10121, EC 4.2.1.59). Catalysed by 3-hydroxyacyl-[acyl-carrier-protein] dehydratase: fabZ.
Step 9: Enoylpimeloyl-[acp] methyl ester => Pimeloyl-[acyl-carrier protein] methyl ester. Reaction R10122.
Step 10: Pimeloyl-[acyl-carrier protein] methyl ester => Pimeloyl-[acyl-carrier protein]. Reaction R09725.

Reaction sequence 7 (genes listed for only part of it)
Step 1: Uroporphyrinogen III => Precorrin 2. Reaction R03194.
Step 2: Precorrin 2 => Precorrin 3A. S-Adenosyl-L-methionine + Precorrin 2 <=> S-Adenosyl-L-homocysteine + Precorrin 3A + H+ (R03948, EC 2.1.1.130). Catalysed by precorrin-2/cobalt-factor-2 C20-methyltransferase: cobI.
Step 3: Precorrin 3A => Precorrin 3B. Reaction R05217.
Step 4: Precorrin 3B => Precorrin 4. S-Adenosyl-L-methionine + Precorrin 3B <=> S-Adenosyl-L-homocysteine + Precorrin 4 (R05180, EC 2.1.1.131). Catalysed by precorrin-3B C17-methyltransferase / cobalt-factor III methyltransferase: cobJ.
Step 5: Precorrin 4 => Precorrin 5. S-Adenosyl-L-methionine + Precorrin 4 <=> S-Adenosyl-L-homocysteine + Precorrin 5 (R05181, EC 2.1.1.133). Catalysed by precorrin-4/cobalt-precorrin-4 C11-methyltransferase: cobM.
Step 6: Precorrin 5 => Precorrin 6X. Reaction R05219.
Step 7: Precorrin 6X => Precorrin 6Y. Precorrin 6Y + NADP+ <=> Precorrin 6X + NADPH + H+ (R05150, EC 1.3.1.54). Catalysed by precorrin-6A/cobalt-precorrin-6A reductase: cobK.
Step 8: Precorrin 6Y => Precorrin 8X. 2 S-Adenosyl-L-methionine + Precorrin 6Y <=> 2 S-Adenosyl-L-homocysteine + Precorrin 8X + CO2 (R05149, EC 2.1.1.132). Catalysed by precorrin-6B C5,15-methyltransferase / cobalt-precorrin-6B C5,C15-methyltransferase: cbiT.
Step 9: Precorrin 8X => Hydrogenobyrinate. Reaction R05177.
Step 10: Hydrogenobyrinate => Hydrogenobyrinate a,c diamide. Hydrogenobyrinate + 2 L-Glutamine + 2 ATP + 2 H2O <=> Hydrogenobyrinate a,c diamide + 2 Orthophosphate + 2 L-Glutamate + 2 ADP (R05224, EC 6.3.5.9). Catalysed by cobyrinic acid a,c-diamide synthase: P6M73_15900.
Step 11: Hydrogenobyrinate a,c diamide => Cob(II)yrinate a,c diamide. Reaction R05227.

Reaction sequence 8 (genes listed for only part of it)
Step 1: UMP <=> UDP. ATP + UMP <=> ADP + UDP (R00158, EC 2.7.4.22). Catalysed by uridylate kinase: pyrH (P6M73_07500).
Step 2: UDP <=> UTP. ATP + UDP <=> ADP + UTP (R00156, EC 2.7.4.6). Catalysed by nucleoside-diphosphate kinase: ndk.
Step 3: UTP => CTP. Reaction R00571 or R00573.
Step 4: CTP <=> CDP. ATP + CDP <=> ADP + CTP (R00570, EC 2.7.4.6). Catalysed by nucleoside-diphosphate kinase: ndk.

Reaction sequence 9 (genes listed for only part of it)
Step 1: L-Aspartate => Iminoaspartate. Reaction R00481 or R07410 or R07407.
Step 2: Iminoaspartate => Quinolinate. Quinolinate + 2 H2O + Orthophosphate <=> Iminoaspartate + Glycerone phosphate (R04292, EC 2.5.1.72). Catalysed by quinolinate synthase: nadA (P6M73_02885).
Step 3: Quinolinate => Nicotinate D-ribonucleotide. Nicotinate D-ribonucleotide + Diphosphate + CO2 <=> Quinolinate + 5-Phospho-alpha-D-ribose 1-diphosphate (R03348, EC 2.4.2.19). Catalysed by nicotinate-nucleotide pyrophosphorylase (carboxylating): nadC (P6M73_02895).
Step 4: Nicotinate D-ribonucleotide => Deamino-NAD+. ATP + Nicotinate D-ribonucleotide <=> Diphosphate + Deamino-NAD+ (R03005, EC 2.7.7.18). Catalysed by nicotinate-nucleotide adenylyltransferase: nadD (P6M73_09730).
Step 5: Deamino-NAD+ => NAD+. Reaction R00189 or R00257.

Reaction sequence 10 (genes listed for only part of it)
Step 1: 3-Methyl-2-oxobutanoic acid => 2-Dehydropantoate. 5,10-Methylenetetrahydrofolate + 3-Methyl-2-oxobutanoic acid + H2O <=> Tetrahydrofolate + 2-Dehydropantoate (R01226, EC 2.1.2.11). Catalysed by 3-methyl-2-oxobutanoate hydroxymethyltransferase: panB (P6M73_02815).
Step 2: 2-Dehydropantoate => (R)-Pantoate. Reaction R02472.
Step 3: New starting compound: Spermine => 3-Aminopropanal. Reaction R09076.
Step 4: 3-Aminopropanal => beta-Alanine. 3-Aminopropanal + NAD+ + H2O <=> beta-Alanine + NADH + H+ (R00904, EC 1.2.1.3). Catalysed by aldehyde dehydrogenase (NAD+): P6M73_10100.
Step 5: (R)-Pantoate + beta-Alanine => Pantothenate. ATP + (R)-Pantoate + beta-Alanine <=> AMP + Diphosphate + Pantothenate (R02473, EC 6.3.2.1). Catalysed by pantoate--beta-alanine ligase: panC (P6M73_02820).

Reaction sequence 11 (genes listed for only part of it)
Step 1: Tetrahydrofolate => 5,10-Methylenetetrahydrofolate. 5,10-Methylenetetrahydrofolate + Glycine + H2O <=> Tetrahydrofolate + L-Serine (R00945, EC 2.1.2.1). Catalysed by glycine hydroxymethyltransferase: glyA (P6M73_07740).
Step 2: 5,10-Methylenetetrahydrofolate <=> 5,10-Methenyltetrahydrofolate. Reaction R01220.
Step 3: 5,10-Methenyltetrahydrofolate <=> 10-Formyltetrahydrofolate. Reaction R01655.
Step 4: 10-Formyltetrahydrofolate => Tetrahydrofolate. Tetrahydrofolate + Formate + ATP <=> ADP + Orthophosphate + 10-Formyltetrahydrofolate (R00943, EC 6.3.4.3). Catalysed by formate--tetrahydrofolate ligase: P6M73_14165.

Further reactions
L-Glutamate => L-Glutamyl-tRNA(Glu). tRNA(Glu) + L-Glutamate + ATP <=> L-Glutamyl-tRNA(Glu) + Diphosphate + AMP (R05578, EC 6.1.1.17). Catalysed by glutamyl-tRNA synthetase: gltX (P6M73_09660).
2,5-Diamino-6-(5-phospho-D-ribosylamino)pyrimidin-4(3H)-one => 5-Amino-6-(5'-phosphoribosylamino)uracil. 2,5-Diamino-6-(5-phospho-D-ribosylamino)pyrimidin-4(3H)-one + H2O <=> 5-Amino-6-(5'-phosphoribosylamino)uracil + Ammonia (R03459, EC 3.5.4.26). Catalysed by diaminohydroxyphosphoribosylaminopyrimidine deaminase / 5-amino-6-(5-phosphoribosylamino)uracil reductase: ribD (P6M73_14020).
5-Amino-6-(5'-phosphoribosylamino)uracil => 5-Amino-6-(5'-phospho-D-ribitylamino)uracil. 5-Amino-6-(5'-phospho-D-ribitylamino)uracil + NADP+ <=> 5-Amino-6-(5'-phosphoribosylamino)uracil + NADPH + H+ (R03458, EC 1.1.1.193). Catalysed by diaminohydroxyphosphoribosylaminopyrimidine deaminase / 5-amino-6-(5-phosphoribosylamino)uracil reductase: ribD.
5-Amino-6-(1-D-ribitylamino)uracil + L-3,4-Dihydroxybutan-2-one 4-phosphate => 6,7-Dimethyl-8-(D-ribityl)lumazine. 5-Amino-6-(1-D-ribitylamino)uracil + L-3,4-Dihydroxybutan-2-one 4-phosphate <=> 6,7-Dimethyl-8-(D-ribityl)lumazine + 2 H2O + Orthophosphate (R04457, EC 2.5.1.78). Catalysed by 6,7-dimethyl-8-ribityllumazine synthase: ribE (P6M73_14005).
Riboflavin => FMN. ATP + Riboflavin <=> ADP + FMN (R00549, EC 2.7.1.26). Catalysed by riboflavin kinase / FMN adenylyltransferase: P6M73_07595.
FMN => FAD. ATP + FMN <=> Diphosphate + FAD (R00161, EC 2.7.7.2). Catalysed by riboflavin kinase / FMN adenylyltransferase: P6M73_07595.
3-Hydroxy-L-kynurenine => 3-Hydroxyanthranilate. 3-Hydroxy-L-kynurenine + H2O <=> 3-Hydroxyanthranilate + L-Alanine (R02668, EC 3.7.1.3). Catalysed by kynureninase: kynU (P6M73_04805).
7,8-Dihydroneopterin => 6-(Hydroxymethyl)-7,8-dihydropterin. 7,8-Dihydroneopterin <=> Glycolaldehyde + 6-(Hydroxymethyl)-7,8-dihydropterin (R03504, EC 4.1.2.25). Catalysed by 7,8-dihydroneopterin aldolase/epimerase/oxygenase: folB (P6M73_14535).
6-(Hydroxymethyl)-7,8-dihydropterin => Dihydropteroate. 6-(Hydroxymethyl)-7,8-dihydropterin + 4-Aminobenzoate <=> Dihydropteroate + H2O (R03066, EC 2.5.1.15). Catalysed by dihydropteroate synthase: folP (P6M73_14530).
6-Hydroxymethyl-7,8-dihydropterin diphosphate => Dihydropteroate. 6-Hydroxymethyl-7,8-dihydropterin diphosphate + 4-Aminobenzoate <=> Diphosphate + Dihydropteroate (R03067, EC 2.5.1.15). Catalysed by dihydropteroate synthase: folP.
2-Oxo-3-hydroxy-4-phosphobutanoate <=> O-Phospho-4-hydroxy-L-threonine. O-Phospho-4-hydroxy-L-threonine + 2-Oxoglutarate <=> 2-Oxo-3-hydroxy-4-phosphobutanoate + L-Glutamate (R05085, EC 2.6.1.52). Catalysed by phosphoserine aminotransferase: serC (P6M73_01200).
L-Glutamine => Carbamoyl phosphate. 2 ATP + L-Glutamine + HCO3- + H2O <=> 2 ADP + Orthophosphate + L-Glutamate + Carbamoyl phosphate (R00575, EC 6.3.5.5). Catalysed by carbamoyl-phosphate synthase large subunit: carB (P6M73_13895); carbamoyl-phosphate synthase small subunit: carA (P6M73_13900).
Orotate + 5-Phospho-alpha-D-ribose 1-diphosphate => Orotidine 5'-phosphate. Orotidine 5'-phosphate + Diphosphate <=> Orotate + 5-Phospho-alpha-D-ribose 1-diphosphate (R01870, EC 2.4.2.10). Catalysed by orotate phosphoribosyltransferase: pyrE (P6M73_16195).
Orotidine 5'-phosphate => UMP. Orotidine 5'-phosphate <=> UMP + CO2 (R00965, EC 4.1.1.23). Catalysed by orotidine-5'-phosphate decarboxylase: pyrF (P6M73_16190).
Dethiobiotin => Biotin. Dethiobiotin + Sulfur donor + 2 S-Adenosyl-L-methionine + 2 e- + 2 H+ <=> Biotin + 2 L-Methionine + 2 5'-Deoxyadenosine (R01078, EC 2.8.1.6). Catalysed by biotin synthase: hydE (P6M73_16515).
(2R)-O-Phospho-3-sulfolactate => (2R)-3-Sulfolactate. (2R)-O-Phospho-3-sulfolactate + H2O <=> (2R)-3-Sulfolactate + Orthophosphate (R05789, EC 3.1.3.71). Catalysed by 2-phosphosulfolactate phosphatase: P6M73_15180.
GTP => (8S)-3',8-Cyclo-7,8-dihydroguanosine 5'-triphosphate. GTP + S-Adenosyl-L-methionine + Reduced acceptor <=> (8S)-3',8-Cyclo-7,8-dihydroguanosine 5'-triphosphate + 5'-Deoxyadenosine + L-Methionine + Acceptor (R09394, EC 4.1.99.22). Catalysed by GTP 3',8-cyclase: moaA (P6M73_09235).
(8S)-3',8-Cyclo-7,8-dihydroguanosine 5'-triphosphate => Precursor Z. (8S)-3',8-Cyclo-7,8-dihydroguanosine 5'-triphosphate + H2O <=> Precursor Z + Diphosphate (R11372, EC 4.6.1.17). Catalysed by cyclic pyranopterin monophosphate synthase: moaC (P6M73_09230).
D-Ribose 5-phosphate + D-Glyceraldehyde 3-phosphate + L-Glutamine => Pyridoxal phosphate. D-Ribose 5-phosphate + D-Glyceraldehyde 3-phosphate + L-Glutamine <=> Pyridoxal phosphate + L-Glutamate + 3 H2O + Orthophosphate (R10089, EC 4.3.3.6). Catalysed by pyridoxal 5'-phosphate synthase pdxS subunit: pdxS (P6M73_06335); pyridoxal 5'-phosphate synthase pdxT subunit: pdxT (P6M73_06340).
Chorismate => 4-Amino-4-deoxychorismate. Chorismate + L-Glutamine <=> 4-Amino-4-deoxychorismate + L-Glutamate (R01716, EC 2.6.1.85). Catalysed by para-aminobenzoate synthetase component I: pabB (P6M73_09535).
Phylloquinone => Phylloquinol. Phylloquinone + NADH + H+ <=> Phylloquinol + NAD+ (R03816, EC 1.6.5.2). Catalysed by NAD(P)H dehydrogenase (quinone): wrbA (P6M73_01950).
GTP => 7,8-Dihydroneopterin 3'-triphosphate. GTP + H2O <=> 7,8-Dihydroneopterin 3'-triphosphate + Formate (R00424, EC 3.5.4.16). Catalysed by GTP cyclohydrolase IA: folE (P6M73_14525).
Menaquinone => Menaquinol. Menaquinone + H+ + NADH <=> Menaquinol + NAD+ (R02964, EC 1.6.5.2). Catalysed by NAD(P)H dehydrogenase (quinone): wrbA.
4-Amino-5-hydroxymethyl-2-methylpyrimidine => 4-Amino-2-methyl-5-(phosphooxymethyl)pyrimidine. ATP + 4-Amino-5-hydroxymethyl-2-methylpyrimidine <=> ADP + 4-Amino-2-methyl-5-(phosphooxymethyl)pyrimidine (R03471, EC 2.7.1.49). Catalysed by hydroxymethylpyrimidine/phosphomethylpyrimidine kinase: thiD.
5-(2-Hydroxyethyl)-4-methylthiazole => 4-Methyl-5-(2-phosphooxyethyl)thiazole. ATP + 5-(2-Hydroxyethyl)-4-methylthiazole <=> ADP + 4-Methyl-5-(2-phosphooxyethyl)thiazole (R04448, EC 2.7.1.50). Catalysed by hydroxyethylthiazole kinase: thiM (P6M73_07605).
Enzyme N6-(dihydrolipoyl)lysine <=> Enzyme N6-(lipoyl)lysine. Enzyme N6-(dihydrolipoyl)lysine + NAD+ <=> Enzyme N6-(lipoyl)lysine + NADH + H+ (R07618, EC 1.8.1.4). Catalysed by dihydrolipoyl dehydrogenase: lpdA (P6M73_11645).
L-Methionine => S-Adenosyl-L-methionine. Orthophosphate + Diphosphate + S-Adenosyl-L-methionine <=> ATP + L-Methionine + H2O (R00177, EC 2.5.1.6). Catalysed by S-adenosylmethionine synthetase: metK (P6M73_04715), metK (P6M73_06480).
Octanoic acid => [Lipoyl-carrier protein E2]-N6-octanoyl-L-lysine. ATP + Octanoic acid + Lipoyl-carrier protein E2 <=> [Lipoyl-carrier protein E2]-N6-octanoyl-L-lysine + AMP + Diphosphate (R12429, EC 6.3.1.20). Catalysed by lipoate---protein ligase: P6M73_01260, P6M73_10440.

Other genes on the map
folK (P6M73_14540): 2-amino-4-hydroxy-6-hydroxymethyldihydropteridine diphosphokinase [K00950; EC 2.7.6.3]

The pathway described above: Biosynthesis of cofactors - Proteiniclasticum sp. QWL-01
KEGG pathway proq01240
Class: Pathway map

Modules complete in this genome
Adenine ribonucleotide biosynthesis, IMP => ADP,ATP (M00049)
Coenzyme A biosynthesis, pantothenate => CoA (M00120)
Cobalamin biosynthesis, cobyrinate a,c-diamide => cobalamin (M00122)
Pyridoxal phosphate biosynthesis, R5P + glyceraldehyde-3P + glutamine => pyridoxal-P (M00916)
